# Microbial metabolism in diverse environments - Pseudoxanthomonas suwonensis J1 (part 2 of 2)
KEGG pathway psuw01120
Organism: Pseudoxanthomonas suwonensis J1 (Prokaryotes > Bacteria > other Gammaproteobacteria > Pseudoxanthomonas)
Genes are placed on KEGG's reference pathway by orthology. The organism may not use every step.

[Further reactions]
* L-Glutamate <=> 2-Oxoglutarate. L-Glutamate + NAD+ + H2O <=> 2-Oxoglutarate + Ammonia + NADH + H+ (R00243, EC 1.4.1.2). Catalysed by glutamate dehydrogenase: WQ53_00055.
* 2-Oxoglutarate <=> Succinyl-CoA. 2-Oxoglutarate + CoA + NAD+ <=> Succinyl-CoA + CO2 + NADH + H+ (R08549, EC 1.2.1.105). Catalysed by 2-oxoglutarate dehydrogenase E1 component: sucA (WQ53_14470); dihydrolipoyl dehydrogenase: WQ53_06220, WQ53_14460; 2-oxoglutarate dehydrogenase E2 component (dihydrolipoamide succinyltransferase): WQ53_14465.
* L-Glutamate <=> L-Glutamyl-tRNA(Glu). tRNA(Glu) + L-Glutamate + ATP <=> L-Glutamyl-tRNA(Glu) + Diphosphate + AMP (R05578, EC 6.1.1.17). Catalysed by glutamyl-tRNA synthetase: WQ53_03410.
* L-Glutamyl-tRNA(Glu) <=> (S)-4-Amino-5-oxopentanoate. L-Glutamyl-tRNA(Glu) + NADPH + H+ <=> (S)-4-Amino-5-oxopentanoate + tRNA(Glu) + NADP+ (R04109, EC 1.2.1.70). Catalysed by glutamyl-tRNA reductase: WQ53_03890.
* (S)-4-Amino-5-oxopentanoate <=> 5-Aminolevulinate. 5-Aminolevulinate <=> (S)-4-Amino-5-oxopentanoate (R02272, EC 5.4.3.8). Catalysed by glutamate-1-semialdehyde 2,1-aminomutase: WQ53_04940.
* 5-Aminolevulinate <=> Porphobilinogen. 2 5-Aminolevulinate <=> Porphobilinogen + 2 H2O (R00036, EC 4.2.1.24). Catalysed by porphobilinogen synthase: WQ53_09205.
* Porphobilinogen <=> Hydroxymethylbilane. 4 Porphobilinogen + H2O <=> Hydroxymethylbilane + 4 Ammonia (R00084, EC 2.5.1.61). Catalysed by hydroxymethylbilane synthase: WQ53_06620.
* Hydroxymethylbilane <=> Uroporphyrinogen III. Hydroxymethylbilane <=> Uroporphyrinogen III + H2O (R03165, EC 4.2.1.75). Catalysed by uroporphyrinogen-III synthase: WQ53_07370.
* Uroporphyrinogen III <=> Precorrin 2. 2 S-Adenosyl-L-methionine + Uroporphyrinogen III <=> 2 S-Adenosyl-L-homocysteine + Precorrin 2 (R03194, EC 2.1.1.107). Catalysed by uroporphyrin-III C-methyltransferase / precorrin-2 dehydrogenase / sirohydrochlorin ferrochelatase: WQ53_04870; uroporphyrin-III C-methyltransferase: WQ53_05705; uroporphyrin-III C-methyltransferase: WQ53_07375.
* Precorrin 2 <=> Sirohydrochlorin. Precorrin 2 + NAD+ <=> Sirohydrochlorin + NADH + H+ (R03947, EC 1.3.1.76). Catalysed by uroporphyrin-III C-methyltransferase / precorrin-2 dehydrogenase / sirohydrochlorin ferrochelatase: WQ53_04870.
* Isocitrate <=> Glyoxylate. Isocitrate <=> Succinate + Glyoxylate (R00479, EC 4.1.3.1). Catalysed by isocitrate/methylisocitrate lyase: WQ53_07165.
* Isocitrate <=> 2-Oxoglutarate. Isocitrate + NAD+ <=> 2-Oxoglutarate + CO2 + NADH + H+ (R00709, EC 1.1.1.41). Catalysed by isocitrate dehydrogenase (NAD+): WQ53_02245.
* 3-Phospho-D-glycerate <=> 3-Phosphonooxypyruvate. 3-Phospho-D-glycerate + NAD+ <=> 3-Phosphonooxypyruvate + NADH + H+ (R01513, EC 1.1.1.95). Catalysed by D-3-phosphoglycerate dehydrogenase / 2-oxoglutarate reductase: WQ53_14340.
* D-Fructose 6-phosphate <=> D-Fructose 1,6-bisphosphate. Diphosphate + D-Fructose 6-phosphate <=> Orthophosphate + D-Fructose 1,6-bisphosphate (R00764, EC 2.7.1.90). Catalysed by ATP-dependent phosphofructokinase / diphosphate-dependent phosphofructokinase: WQ53_05030.
* D-Ribose 5-phosphate <=> 5-Phospho-alpha-D-ribose 1-diphosphate. ATP + D-Ribose 5-phosphate <=> AMP + 5-Phospho-alpha-D-ribose 1-diphosphate (R01049, EC 2.7.6.1). Catalysed by ribose-phosphate pyrophosphokinase: WQ53_03865.
* Hydrogen sulfide + O-Acetyl-L-serine <=> Acetate + L-Cysteine. O-Acetyl-L-serine + Hydrogen sulfide <=> L-Cysteine + Acetate (R00897, EC 2.5.1.47). Catalysed by cysteine synthase: WQ53_04875, WQ53_11030, WQ53_14400.
* L-Serine <=> 5,10-Methylenetetrahydromethanopterin. L-Serine + 5,6,7,8-Tetrahydromethanopterin <=> 5,10-Methylenetetrahydromethanopterin + Glycine + H2O (R09099, EC 2.1.2.1). Catalysed by glycine hydroxymethyltransferase: glyA.
* 2-Phospho-D-glycerate <=> 3-Phospho-D-glycerate (R01518, EC 5.4.2.11). Catalysed by 2,3-bisphosphoglycerate-dependent phosphoglycerate mutase: gpmA (WQ53_01470).
* alpha-D-Glucose 6-phosphate <=> beta-D-Fructose 6-phosphate (R02740, EC 5.3.1.9). Catalysed by glucose-6-phosphate isomerase: WQ53_13400.
* Homogentisate <=> 4-Maleylacetoacetate. Homogentisate + Oxygen <=> 4-Maleylacetoacetate (R02519, EC 1.13.11.5). Catalysed by homogentisate 1,2-dioxygenase: WQ53_10850.
* 4-Maleylacetoacetate <=> 4-Fumarylacetoacetate (R03181, EC 5.2.1.2). Catalysed by maleylacetoacetate isomerase: WQ53_11105.
* 3-Fumarylpyruvate <=> Fumarate + Pyruvate. 3-Fumarylpyruvate + H2O <=> Fumarate + Pyruvate (R01085, EC 3.7.1.20). Catalysed by fumarylpyruvate hydrolase: WQ53_04770.
* S-(Hydroxymethyl)glutathione <=> S-Formylglutathione. S-(Hydroxymethyl)glutathione + NAD+ <=> S-Formylglutathione + NADH + H+ (R06983, EC 1.1.1.284). Catalysed by S-(hydroxymethyl)glutathione dehydrogenase / alcohol dehydrogenase: WQ53_09655.
* S-Formylglutathione <=> Formate. S-Formylglutathione + H2O <=> Formate + Glutathione (R00527, EC 3.1.2.12). Catalysed by S-formylglutathione hydrolase: WQ53_09665.
* D-Gluconic acid <=> 6-Phospho-D-gluconate. ATP + D-Gluconic acid <=> ADP + 6-Phospho-D-gluconate (R01737, EC 2.7.1.12). Catalysed by gluconokinase: WQ53_09060.
* D-Gluconic acid <=> 2-Keto-D-gluconic acid. D-Gluconic acid + NADP+ <=> 2-Keto-D-gluconic acid + NADPH + H+ (R01739, EC 1.1.1.215). Catalysed by glyoxylate/hydroxypyruvate/2-ketogluconate reductase: WQ53_01730.
* 2-Dehydro-3-deoxy-D-gluconate <=> (4S)-4,6-Dihydroxy-2,5-dioxohexanoate. 2-Dehydro-3-deoxy-D-gluconate + NAD+ <=> (4S)-4,6-Dihydroxy-2,5-dioxohexanoate + NADH + H+ (R01542, EC 1.1.1.127). Catalysed by 2-dehydro-3-deoxy-D-gluconate 5-dehydrogenase: WQ53_07965.
* L-Aspartate 4-semialdehyde <=> (2S,4S)-4-Hydroxy-2,3,4,5-tetrahydrodipicolinate. L-Aspartate 4-semialdehyde + Pyruvate <=> (2S,4S)-4-Hydroxy-2,3,4,5-tetrahydrodipicolinate + H2O (R10147, EC 4.3.3.7). Catalysed by 4-hydroxy-tetrahydrodipicolinate synthase: WQ53_02485, WQ53_13290.
* 3-Hydroxypimeloyl-CoA <=> 3-Oxopimeloyl-CoA. 3-Hydroxypimeloyl-CoA + NAD+ <=> 3-Oxopimeloyl-CoA + NADH + H+ (R05305, EC 1.1.1.35). Catalysed by 3-hydroxyacyl-CoA dehydrogenase / enoyl-CoA hydratase / 3-hydroxybutyryl-CoA epimerase: WQ53_01940; 3-hydroxyacyl-CoA dehydrogenase: WQ53_00300.
* 3-Oxopimeloyl-CoA <=> Glutaryl-CoA. 3-Oxopimeloyl-CoA + CoA <=> Glutaryl-CoA + Acetyl-CoA (R05586, EC 2.3.1.16). Catalysed by acetyl-CoA acyltransferase: WQ53_00305.
* Ammonia <=> L-Glutamine. ATP + L-Glutamate + Ammonia <=> ADP + Orthophosphate + L-Glutamine (R00253, EC 6.3.1.2). Catalysed by glutamine synthetase: WQ53_02395, WQ53_02405, glnA (WQ53_07425).
* Acrylic acid <=> Acrylamide. Acrylic acid + Ammonia <=> Acrylamide + H2O (R05551, EC 3.5.1.4). Catalysed by amidase: WQ53_03615.
* 3'-Phosphoadenylyl sulfate <=> Adenylyl sulfate. 3'-Phosphoadenylyl sulfate + H2O <=> Adenylyl sulfate + Orthophosphate (R00508, EC 3.1.3.7). Catalysed by 3'(2'), 5'-bisphosphate nucleotidase: WQ53_11995.
* O-Succinyl-L-homoserine + Hydrogen sulfide <=> L-Homocysteine + Succinate (R01288, EC 2.5.1.48). Catalysed by cystathionine gamma-synthase: WQ53_12140.
* Methanethiol <=> Dimethyl sulfide. S-Adenosyl-L-methionine + Methanethiol <=> S-Adenosyl-L-homocysteine + Dimethyl sulfide (R11546, EC 2.1.1.334). Catalysed by methanethiol S-methyltransferase: WQ53_09920.
* Thiosulfate <=> Sulfite. Thiosulfate + Cyanide ion <=> Sulfite + Thiocyanate (R01931, EC 2.8.1.1). Catalysed by thiosulfate/3-mercaptopyruvate sulfurtransferase: WQ53_13015.
* D-Glucose 1-phosphate <=> UDP-glucose. UTP + D-Glucose 1-phosphate <=> Diphosphate + UDP-glucose (R00289, EC 2.7.7.9). Catalysed by UTP--glucose-1-phosphate uridylyltransferase: WQ53_00310.
* UDP-glucose <=> UDP-glucuronate. UDP-glucose + H2O + 2 NAD+ <=> UDP-glucuronate + 2 NADH + 2 H+ (R00286, EC 1.1.1.22). Catalysed by UDPglucose 6-dehydrogenase: WQ53_14555.
* Ethanol <=> Acetaldehyde. Ethanol + NADP+ <=> Acetaldehyde + NADPH + H+ (R00746, EC 1.1.1.2). Catalysed by alcohol/geraniol dehydrogenase (NADP+): WQ53_09835.
* Ethanol <=> Acetaldehyde. Ethanol + NAD+ <=> Acetaldehyde + NADH + H+ (R00754, EC 1.1.1.1). Catalysed by S-(hydroxymethyl)glutathione dehydrogenase / alcohol dehydrogenase: WQ53_09655; alcohol dehydrogenase, propanol-preferring: WQ53_08350; alcohol / (R,R)-butanediol / aldehyde dehydrogenase: WQ53_09830.
* D-Fructose 1-phosphate <=> Glycerone phosphate. D-Fructose 1-phosphate <=> Glycerone phosphate + D-Glyceraldehyde (R02568, EC 4.1.2.13). Catalysed by fructose-bisphosphate aldolase, class I: WQ53_07630, WQ53_11930.
* D-Glucose 1-phosphate <=> alpha-D-Glucose. D-Glucose 1-phosphate + H2O <=> alpha-D-Glucose + Orthophosphate (R00947, EC 3.1.3.10). Catalysed by glucose-1-phosphatase: WQ53_04945.
* alpha-D-Glucose <=> beta-D-Glucose (R01602, EC 5.1.3.3). Catalysed by aldose 1-epimerase: WQ53_05855.
* D-Glucono-1,5-lactone <=> D-Gluconic acid. D-Glucono-1,5-lactone + H2O <=> D-Gluconic acid (R01519, EC 3.1.1.17). Catalysed by gluconolactonase: WQ53_08845.
* beta-D-Glucose <=> beta-D-Glucose 6-phosphate. ATP + beta-D-Glucose <=> ADP + beta-D-Glucose 6-phosphate (R01600, EC 2.7.1.2). Catalysed by glucokinase: WQ53_00880, WQ53_06800.
* alpha-D-Glucose <=> alpha-D-Glucose 6-phosphate. ATP + alpha-D-Glucose <=> ADP + alpha-D-Glucose 6-phosphate (R01786, EC 2.7.1.2). Catalysed by glucokinase: WQ53_00880, WQ53_06800.
* D-Glucose 1-phosphate <=> alpha-D-Glucose 6-phosphate (R00959, EC 5.4.2.2). Catalysed by phosphomannomutase / phosphoglucomutase: WQ53_07065, WQ53_11225.
* Butanoyl-CoA <=> Crotonoyl-CoA. Butanoyl-CoA + NAD+ <=> Crotonoyl-CoA + NADH + H+ (R01171, EC 1.3.1.44). Catalysed by enoyl-[acyl-carrier protein] reductase / trans-2-enoyl-CoA reductase (NAD+): WQ53_10060.
* Benzoyl phosphate <=> Benzoate. Benzoyl phosphate + H2O <=> Benzoate + Orthophosphate (R01421, EC 3.6.1.7). Catalysed by acylphosphatase: WQ53_03910.
* D-Glucuronate <=> D-Fructuronate (R01482, EC 5.3.1.12). Catalysed by glucuronate isomerase: WQ53_05885.
* Pyridoxamine <=> Pyridoxal. Pyridoxamine + H2O + Oxygen <=> Pyridoxal + Ammonia + Hydrogen peroxide (R01710, EC 1.4.3.5). Catalysed by pyridoxamine 5'-phosphate oxidase: WQ53_12245.
* Pyridoxine <=> Pyridoxal. Pyridoxine + Oxygen <=> Pyridoxal + Hydrogen peroxide (R01711, EC 1.4.3.5). Catalysed by pyridoxamine 5'-phosphate oxidase: WQ53_12245.
* L-Homoserine <=> O-Phospho-L-homoserine. ATP + L-Homoserine <=> ADP + O-Phospho-L-homoserine (R01771, EC 2.7.1.39). Catalysed by homoserine kinase: WQ53_01160.
* O-Phospho-L-homoserine <=> L-Threonine. O-Phospho-L-homoserine + H2O <=> L-Threonine + Orthophosphate (R01466, EC 4.2.3.1). Catalysed by threonine synthase: WQ53_01155, WQ53_01320.
* L-Homoserine <=> L-Aspartate 4-semialdehyde. L-Homoserine + NAD+ <=> L-Aspartate 4-semialdehyde + NADH + H+ (R01773, EC 1.1.1.3). Catalysed by homoserine dehydrogenase: WQ53_12145; bifunctional aspartokinase / homoserine dehydrogenase 1: WQ53_01165.
* L-Homoserine <=> L-Aspartate 4-semialdehyde. L-Homoserine + NADP+ <=> L-Aspartate 4-semialdehyde + NADPH + H+ (R01775, EC 1.1.1.3). Catalysed by homoserine dehydrogenase: WQ53_12145; bifunctional aspartokinase / homoserine dehydrogenase 1: WQ53_01165.
* L-Homoserine <=> O-Succinyl-L-homoserine. Succinyl-CoA + L-Homoserine <=> CoA + O-Succinyl-L-homoserine (R01777, EC 2.3.1.46). Catalysed by homoserine O-acetyltransferase/O-succinyltransferase: WQ53_01030, WQ53_12135.
* D-Mannonate <=> D-Fructuronate. D-Mannonate + NAD+ <=> D-Fructuronate + NADH + H+ (R02454, EC 1.1.1.57). Catalysed by fructuronate reductase: WQ53_05945.
* epsilon-Caprolactone <=> 6-Hydroxyhexanoic acid. epsilon-Caprolactone + H2O <=> 6-Hydroxyhexanoic acid (R03751, EC 3.1.1.17). Catalysed by gluconolactonase: WQ53_08845.
* N-Succinyl-LL-2,6-diaminoheptanedioate <=> LL-2,6-Diaminoheptanedioate. N-Succinyl-LL-2,6-diaminoheptanedioate + H2O <=> Succinate + LL-2,6-Diaminoheptanedioate (R02734, EC 3.5.1.18). Catalysed by succinyl-diaminopimelate desuccinylase: WQ53_12845.
* LL-2,6-Diaminoheptanedioate <=> meso-2,6-Diaminoheptanedioate (R02735, EC 5.1.1.7). Catalysed by diaminopimelate epimerase: WQ53_06580.
* meso-2,6-Diaminoheptanedioate <=> L-Lysine. meso-2,6-Diaminoheptanedioate <=> L-Lysine + CO2 (R00451, EC 4.1.1.20). Catalysed by bifunctional diaminopimelate decarboxylase / aspartate kinase: WQ53_12420.
* Geraniol <=> Geranial. Geraniol + NADP+ <=> Geranial + NADPH + H+ (R03581, EC 1.1.1.183). Catalysed by alcohol/geraniol dehydrogenase (NADP+): WQ53_09835.
* 3-Hydroxy-3-(4-methylpent-3-en-1-yl)glutaryl-CoA <=> 7-Methyl-3-oxo-6-octenoyl-CoA. 3-Hydroxy-3-(4-methylpent-3-en-1-yl)glutaryl-CoA <=> 7-Methyl-3-oxo-6-octenoyl-CoA + Acetate (R08090, EC 4.1.3.4). Catalysed by hydroxymethylglutaryl-CoA lyase: WQ53_15215.
* 7-Methyl-3-oxo-6-octenoyl-CoA <=> 5-Methylhex-4-enoyl-CoA + Acetyl-CoA. 7-Methyl-3-oxo-6-octenoyl-CoA + CoA <=> 5-Methylhex-4-enoyl-CoA + Acetyl-CoA (R08091, EC 2.3.1.16). Catalysed by acetyl-CoA acyltransferase: WQ53_00305.
* (2E)-5-Methylhexa-2,4-dienoyl-CoA <=> 3-Hydroxy-5-methylhex-4-enoyl-CoA. (2E)-5-Methylhexa-2,4-dienoyl-CoA + H2O <=> 3-Hydroxy-5-methylhex-4-enoyl-CoA (R08093, EC 4.2.1.17). Catalysed by 3-hydroxyacyl-CoA dehydrogenase / enoyl-CoA hydratase / 3-hydroxybutyryl-CoA epimerase: WQ53_01940.
* 3-Hydroxy-5-methylhex-4-enoyl-CoA <=> 5-Methyl-3-oxo-4-hexenoyl-CoA. 3-Hydroxy-5-methylhex-4-enoyl-CoA + NAD+ <=> 5-Methyl-3-oxo-4-hexenoyl-CoA + NADH + H+ (R08094, EC 1.1.1.35). Catalysed by 3-hydroxyacyl-CoA dehydrogenase / enoyl-CoA hydratase / 3-hydroxybutyryl-CoA epimerase: WQ53_01940.
* 5-Methyl-3-oxo-4-hexenoyl-CoA <=> 3-Methylcrotonyl-CoA. 5-Methyl-3-oxo-4-hexenoyl-CoA + CoA <=> 3-Methylcrotonyl-CoA + Acetyl-CoA (R08095, EC 2.3.1.16). Catalysed by acetyl-CoA acyltransferase: WQ53_00305.
* O-Phospho-L-serine <=> 3-Phosphonooxypyruvate. O-Phospho-L-serine + 2-Oxoglutarate <=> 3-Phosphonooxypyruvate + L-Glutamate (R04173, EC 2.6.1.52). Catalysed by phosphoserine aminotransferase: WQ53_14820.
* 2,3,4,5-Tetrahydrodipicolinate <=> (2S,4S)-4-Hydroxy-2,3,4,5-tetrahydrodipicolinate. 2,3,4,5-Tetrahydrodipicolinate + NAD+ + H2O <=> (2S,4S)-4-Hydroxy-2,3,4,5-tetrahydrodipicolinate + NADH + H+ (R04198, EC 1.17.1.8). Catalysed by 4-hydroxy-tetrahydrodipicolinate reductase: WQ53_14570.
* 2,3,4,5-Tetrahydrodipicolinate <=> (2S,4S)-4-Hydroxy-2,3,4,5-tetrahydrodipicolinate. 2,3,4,5-Tetrahydrodipicolinate + NADP+ + H2O <=> (2S,4S)-4-Hydroxy-2,3,4,5-tetrahydrodipicolinate + NADPH + H+ (R04199, EC 1.17.1.8). Catalysed by 4-hydroxy-tetrahydrodipicolinate reductase: WQ53_14570.
* Protoanemonin <=> cis-Acetylacrylate. Protoanemonin + H2O <=> cis-Acetylacrylate (R05510, EC 3.1.1.45). Catalysed by carboxymethylenebutenolidase: WQ53_01775, WQ53_09975.
* 2,3,4,5-Tetrahydrodipicolinate <=> N-Succinyl-2-L-amino-6-oxoheptanedioate. Succinyl-CoA + 2,3,4,5-Tetrahydrodipicolinate + H2O <=> CoA + N-Succinyl-2-L-amino-6-oxoheptanedioate (R04365, EC 2.3.1.117). Catalysed by 2,3,4,5-tetrahydropyridine-2,6-dicarboxylate N-succinyltransferase: WQ53_12835.
* N-Succinyl-LL-2,6-diaminoheptanedioate <=> N-Succinyl-2-L-amino-6-oxoheptanedioate. N-Succinyl-LL-2,6-diaminoheptanedioate + 2-Oxoglutarate <=> N-Succinyl-2-L-amino-6-oxoheptanedioate + L-Glutamate (R04475, EC 2.6.1.17). Catalysed by acetylornithine/N-succinyldiaminopimelate aminotransferase: WQ53_04970.
* cis-4-Carboxymethylenebut-2-en-4-olide <=> 2-Maleylacetate. cis-4-Carboxymethylenebut-2-en-4-olide + H2O <=> 2-Maleylacetate (R03893, EC 3.1.1.45). Catalysed by carboxymethylenebutenolidase: WQ53_01775, WQ53_09975.
* trans-3-Chloro-2-propene-1-ol <=> trans-3-Chloroallyl aldehyde. trans-3-Chloro-2-propene-1-ol + NAD+ <=> trans-3-Chloroallyl aldehyde + NADH + H+ (R05233, EC 1.1.1.1). Catalysed by S-(hydroxymethyl)glutathione dehydrogenase / alcohol dehydrogenase: WQ53_09655; alcohol dehydrogenase, propanol-preferring: WQ53_08350.
* cis-3-Chloro-2-propene-1-ol <=> cis-3-Chloroallyl aldehyde. cis-3-Chloro-2-propene-1-ol + NAD+ <=> cis-3-Chloroallyl aldehyde + NADH + H+ (R05234, EC 1.1.1.1). Catalysed by S-(hydroxymethyl)glutathione dehydrogenase / alcohol dehydrogenase: WQ53_09655; alcohol dehydrogenase, propanol-preferring: WQ53_08350.
* Benzoylacetyl-CoA <=> Benzoyl-CoA. Benzoylacetyl-CoA + CoA <=> Benzoyl-CoA + Acetyl-CoA (R05506, EC 2.3.1.16). Catalysed by acetyl-CoA acyltransferase: WQ53_00305.
* Phenylpropanoate <=> cis-3-(Carboxy-ethyl)-3,5-cyclo-hexadiene-1,2-diol. Phenylpropanoate + Oxygen + NADH + H+ <=> cis-3-(Carboxy-ethyl)-3,5-cyclo-hexadiene-1,2-diol + NAD+ (R06782, EC 1.14.12.19). Catalysed by 3-phenylpropionate/trans-cinnamate dioxygenase ferredoxin component: WQ53_13610.
* cis-2-Chloro-4-carboxymethylenebut-2-en-1,4-olide <=> 2-Chloromaleylacetate. cis-2-Chloro-4-carboxymethylenebut-2-en-1,4-olide + H2O <=> 2-Chloromaleylacetate (R05511, EC 3.1.1.45). Catalysed by carboxymethylenebutenolidase: WQ53_01775, WQ53_09975.
* trans-4-Carboxymethylenebut-2-en-4-olide <=> 2-Maleylacetate. trans-4-Carboxymethylenebut-2-en-4-olide + H2O <=> 2-Maleylacetate (R06838, EC 3.1.1.45). Catalysed by carboxymethylenebutenolidase: WQ53_01775, WQ53_09975.
* Urea-1-carboxylate <=> CO2. Urea-1-carboxylate + H2O <=> 2 CO2 + 2 Ammonia (R00005, EC 3.5.1.54). Catalysed by allophanate hydrolase: WQ53_06105.
* D-Mannonate <=> 2-Dehydro-3-deoxy-D-gluconate. D-Mannonate <=> 2-Dehydro-3-deoxy-D-gluconate + H2O (R05606, EC 4.2.1.8). Catalysed by mannonate dehydratase: WQ53_05960.
* 2,5-Dichloro-carboxymethylenebut-2-en-4-olide <=> 2,5-Dichloro-4-oxohex-2-enedioate. 2,5-Dichloro-carboxymethylenebut-2-en-4-olide + H2O <=> 2,5-Dichloro-4-oxohex-2-enedioate (R06835, EC 3.1.1.45). Catalysed by carboxymethylenebutenolidase: WQ53_01775, WQ53_09975.
* 1-Hydroxymethylnaphthalene <=> 1-Naphthaldehyde. 1-Hydroxymethylnaphthalene + NAD+ <=> 1-Naphthaldehyde + NADH + H+ (R06917, EC 1.1.1.1). Catalysed by S-(hydroxymethyl)glutathione dehydrogenase / alcohol dehydrogenase: WQ53_09655; alcohol dehydrogenase, propanol-preferring: WQ53_08350.
* (2-Naphthyl)methanol <=> 2-Naphthaldehyde. (2-Naphthyl)methanol + NAD+ <=> 2-Naphthaldehyde + NADH + H+ (R06927, EC 1.1.1.1). Catalysed by S-(hydroxymethyl)glutathione dehydrogenase / alcohol dehydrogenase: WQ53_09655; alcohol dehydrogenase, propanol-preferring: WQ53_08350.
* 2-Phenylacetamide <=> Phenylacetic acid. 2-Phenylacetamide + H2O <=> Phenylacetic acid + Ammonia (R02540, EC 3.5.1.4). Catalysed by amidase: WQ53_03615.
* Benzamide <=> Benzoate. Benzamide + H2O <=> Benzoate + Ammonia (R05590, EC 3.5.1.4). Catalysed by amidase: WQ53_03615.
* Nerol <=> cis-Citral. Nerol + NADP+ <=> cis-Citral + NADPH + H+ (R08083, EC 1.1.1.183). Catalysed by alcohol/geraniol dehydrogenase (NADP+): WQ53_09835.
* Links (R)-(+)-Citronellal and Citronellate. (R)-(+)-Citronellal + NAD+ + H2O <=> Citronellate + NADH + H+ (R08087, EC 1.2.1.-). Catalysed by citronellol/citronellal dehydrogenase: WQ53_05000.
* Links (S)-(-)-Citronellal and Citronellate. (S)-(-)-Citronellal + NAD+ + H2O <=> Citronellate + NADH + H+ (R08096, EC 1.2.1.-). Catalysed by citronellol/citronellal dehydrogenase: WQ53_05000.
* 5-Fluoromuconolactone <=> 2-Maleylacetate. 5-Fluoromuconolactone + H2O <=> 2-Maleylacetate + Hydrofluoric acid (R08120, EC 3.1.1.45). Catalysed by carboxymethylenebutenolidase: WQ53_01775, WQ53_09975.
* 4-Fluoromuconolactone <=> 2-Maleylacetate. 4-Fluoromuconolactone + H2O <=> 2-Maleylacetate + Hydrofluoric acid (R08121, EC 3.1.1.45). Catalysed by carboxymethylenebutenolidase: WQ53_01775, WQ53_09975.
* 2,3,5-Trichlorodienelactone <=> 2,3,5-Trichloromaleylacetate. 2,3,5-Trichlorodienelactone + H2O <=> 2,3,5-Trichloromaleylacetate (R09136, EC 3.1.1.45). Catalysed by carboxymethylenebutenolidase: WQ53_01775, WQ53_09975.
* 3-Chloro-2-methyldienelactone <=> 3-Chloro-2-methylmaleylacetate. 3-Chloro-2-methyldienelactone + H2O <=> 3-Chloro-2-methylmaleylacetate (R09220, EC 3.1.1.45). Catalysed by carboxymethylenebutenolidase: WQ53_01775, WQ53_09975.
* 2-Chloro-5-methyl-cis-dienelactone <=> 2-Chloro-5-methylmaleylacetate. 2-Chloro-5-methyl-cis-dienelactone + H2O <=> 2-Chloro-5-methylmaleylacetate (R09222, EC 3.1.1.45). Catalysed by carboxymethylenebutenolidase: WQ53_01775, WQ53_09975.
* Links beta-Citronellol and (R)-(+)-Citronellal. beta-Citronellol + NAD+ <=> (R)-(+)-Citronellal + NADH + H+ (R10125, EC 1.1.1.-). Catalysed by citronellol/citronellal dehydrogenase: WQ53_05000.
* Links (-)-Citronellol and (S)-(-)-Citronellal. (-)-Citronellol + NAD+ <=> (S)-(-)-Citronellal + NADH + H+ (R10126, EC 1.1.1.-). Catalysed by citronellol/citronellal dehydrogenase: WQ53_05000.
* 3,24-Dioxocholest-4-en-26-oyl-CoA <=> 3-Oxochol-4-en-24-oyl-CoA. 3,24-Dioxocholest-4-en-26-oyl-CoA + CoA <=> 3-Oxochol-4-en-24-oyl-CoA + Propanoyl-CoA (R13467, EC 2.3.1.16). Catalysed by acetyl-CoA acyltransferase: WQ53_00305.
* 3,22-Dioxochol-4-en-24-oyl-CoA <=> 3-Oxopregnene-20-carboxyl-CoA. 3,22-Dioxochol-4-en-24-oyl-CoA + CoA <=> 3-Oxopregnene-20-carboxyl-CoA + Acetyl-CoA (R13471, EC 2.3.1.16). Catalysed by acetyl-CoA acyltransferase: WQ53_00305.
* 3-[(3aS,4S,5R,7aS)-5-Hydroxy-7a-methyl-1-oxooctahydro-1H-inden-4-yl]-3-oxopropanoyl-CoA <=> (3aS,4S,5R,7aS)-5-Hydroxy-7a-methyl-1-oxooctahydro-1H-indene-4-carboxyl-CoA + Acetyl-CoA. 3-[(3aS,4S,5R,7aS)-5-Hydroxy-7a-methyl-1-oxooctahydro-1H-inden-4-yl]-3-oxopropanoyl-CoA + CoA <=> (3aS,4S,5R,7aS)-5-Hydroxy-7a-methyl-1-oxooctahydro-1H-indene-4-carboxyl-CoA + Acetyl-CoA (R13479, EC 2.3.1.16). Catalysed by acetyl-CoA acyltransferase: WQ53_00305.
* 9-Carboxy-6-methyl-3,7-dioxononanoyl-CoA <=> 7-Carboxy-4-methyl-5-oxoheptanoyl-CoA. 9-Carboxy-6-methyl-3,7-dioxononanoyl-CoA + CoA <=> 7-Carboxy-4-methyl-5-oxoheptanoyl-CoA + Acetyl-CoA (R13483, EC 2.3.1.16). Catalysed by acetyl-CoA acyltransferase: WQ53_00305.
* Guanidine <=> Carboxyguanidine. ATP + Guanidine + HCO3- <=> ADP + Orthophosphate + Carboxyguanidine (R13626, EC 6.3.4.26). Catalysed by urea/guanidine carboxylase: WQ53_06110.
* Carboxyguanidine <=> Urea-1-carboxylate. Carboxyguanidine + H2O <=> Urea-1-carboxylate + Ammonia (R13628, EC 3.5.1.140). Catalysed by carboxyguanidine deiminase: WQ53_06120; carboxyguanidine deiminase: WQ53_06115.

[Other genes on the map]
* WQ53_07960: 4-diphosphocytidyl-2C-methyl-D-erythritol kinase [K01815; EC 5.3.1.17]

[Modules complete in this genome]
* Pentose phosphate pathway (Pentose phosphate cycle) (M00004)
* Pentose phosphate pathway, oxidative phase, glucose-6P => ribulose-5P (M00006)
* Pentose phosphate pathway, non-oxidative phase, fructose-6P => ribose-5P (M00007)
* Entner-Doudoroff pathway, glucose-6P => glyceraldehyde-3P + pyruvate (M00008)
* Assimilatory sulfate reduction, sulfate => H2S (M00176)
* Assimilatory nitrate reduction, nitrate => ammonia (M00531)
* CAM (Crassulacean acid metabolism), dark (M00168)
* Methylcitrate cycle (M00982)
